Others in Enterococcus faecalis 599
Subsystem of AGORA2 Enterococcus faecalis 599, a genome-scale metabolic model of Enterococcus faecalis 599, version 2.01. It holds 4 reactions and 8 genes.

1. Protein glutamine amidohydrolase
   Protein-Glutamine + H2O <-> Ammonium + Protein glutamate  (cytosol)
   Genes: HMPREF1327_RS08800

2. Trimetaphosphate hydrolase
   H2O + Trimetaphosphate <-> H+ + triphosphate(5-)  (cytosol)
   Genes: WP_002389647.1

3. triphosphoribosyl-dephospho-CoA synthase
   ATP + Dephospho-CoA + H+ <-> Adenine + 2-(5-triphosphoribosyl)-3-dephospho-CoA  (cytosol)
   Genes: HMPREF1327_RS09995 or WP_002405064.1 or WP_002358353.1 or WP_002356624.1 or HMPREF1327_RS13785

4. Peptide-methionine thioredoxin-disulfide S-oxidoreductase
   H2O + Peptide-L-methionine + Oxidized thioredoxin <-> Peptide-L-methionine (R)-S-oxide + Reduced thioredoxin  (cytosol)
   Genes: HMPREF1327_RS16095
   MetaNetX MNXR85179